One subsystem of AGORA2 Salmonella enterica subsp enterica serovar Enteritidis str CDC 2010K 1747, a genome-scale metabolic model of Salmonella enterica subsp enterica serovar Enteritidis str CDC 2010K 1747, version 2.01: 13 reactions and 14 genes.

reaction | equation | compartment | EC | gene rule | PMID
4-amino-5-hydroxymethyl-2-methylpyrimidine synthetase | 5-amino-1-(5-phospho-D-ribosyl)imidazole + H2O → 4-Amino-5-hydroxymethyl-2-methylpyrimidine + glycolaldehyde + 0.5 O2 + phosphate | cytosol | - | SEEE1747_RS40605 | -
hydroxymethylpyrimidine kinase (ATP) | 4-Amino-5-hydroxymethyl-2-methylpyrimidine + ATP → 4-Amino-2-methyl-5-phosphomethylpyrimidine + ADP + H+ | cytosol | 2.7.1.49 | SEEE1747_RS28850 | -
phosphomethylpyrimidine kinase | 4-Amino-2-methyl-5-phosphomethylpyrimidine + ATP → 2-Methyl-4-amino-5-hydroxymethylpyrimidine diphosphate + ADP | cytosol | 2.7.4.7 | 885387.3.1001_18.peg | -
thiamine-phosphate diphosphorylase | 2-Methyl-4-amino-5-hydroxymethylpyrimidine diphosphate + 4-Methyl-5-(2-phosphoethyl)-thiazole + H+ → Diphosphate + Thiamin monophosphate | cytosol | 2.5.1.3 | SEEE1747_RS40600 | -
thiamine-phosphate kinase | ATP + Thiamin monophosphate → ADP + Thiamine diphosphate | cytosol | 2.7.4.16 | SEEE1747_RS30510 | -
Thiamine-phosphate diphosphorylase | 2-Methyl-4-amino-5-hydroxymethylpyrimidine diphosphate + 4-Methyl-5-[2-(phosphonooxy)ethyl]-1,3-thiazole-2-carboxylate + 2 H+ ⇌ CO2 + Diphosphate + Thiamin monophosphate | cytosol | - | 885387.3.3542_5.peg | -
4-amino-2-methyl-5-phosphomethylpyrimidine synthetase | 5-amino-1-(5-phospho-D-ribosyl)imidazole + H2O + NAD+ → 4-Amino-2-methyl-5-phosphomethylpyrimidine + 2 Formate + 3 H+ + NADH | cytosol | - | - | -
4-amino-2-methyl-5-phosphomethylpyrimidine synthetase | 5-amino-1-(5-phospho-D-ribosyl)imidazole + S-Adenosyl-L-methionine → 4-Amino-2-methyl-5-phosphomethylpyrimidine + carbon monoxide + 5-Deoxyadenosine + Formate + 2 H+ + L-methionine | cytosol | - | 885387.3.3543_16.peg | -
hydroxyethylthiazole kinase | 4-Methyl-5-(2-hydroxyethyl)-thiazole + ATP → 4-Methyl-5-(2-phosphoethyl)-thiazole + ADP + H+ | cytosol | 2.7.1.50 | SEEE1747_RS28855 | -
tRNA uracil 4-sulfurtransferase | Adenylyl-[ThiS protein] + S-sulfanylcysteine-[IscS protein] + NADPH ⇌ AMP + HS-[IscS protein] + NADP+ + Thiocarboxy-[ThiS protein] | cytosol | - | 885387.3.1351_21.peg | -
Thiazole synthase | 1-deoxy-D-xylulose 5-phosphate + Iminoglycine + Thiocarboxy-[ThiS protein] ⇌ 2-[(2R,5Z)-2-Carboxy-4-methylthiazol-5(2H)-ylidene]ethyl phosphate + 2 H2O + H+ + [ThiS protein] | cytosol | - | 885387.3.3539.peg | -
thiazole phosphate synthesis | ATP + L-cysteine + 1-deoxy-D-xylulose 5-phosphate + L-tyrosine → 4-Hydroxy-benzyl alcohol + 4-Methyl-5-(2-phosphoethyl)-thiazole + L-alanine + AMP + CO2 + H2O + H+ + Diphosphate | cytosol | - | unknown genes and SEEE1747_RS40590 and SEEE1747_RS40585 and unknown gene and SEEE1747_RS40595 | -
thiamine kinase | ATP + Thiamin → ADP + H+ + Thiamin monophosphate | cytosol | 2.7.1.89 | SEEE1747_RS38260 | -

Genes: SEEE1747_RS40605, 885387.3.3543_16.peg, 885387.3.3539.peg, SEEE1747_RS28855, SEEE1747_RS28850, 885387.3.1001_18.peg, 885387.3.1351_21.peg, SEEE1747_RS40590, SEEE1747_RS40585, SEEE1747_RS40595, SEEE1747_RS38260, SEEE1747_RS30510, SEEE1747_RS40600, 885387.3.3542_5.peg

Subsystem: Thiamine metabolism